# De Novo Triacylglycerol Biosynthesis TG(20:0/i-24:0/i-21:0) (SMP0034415, PW035317)

Organism: Homo sapiens
Category: Metabolite Pathway / Metabolic

## Description
A triglyceride (TG, triacylglycerol, TAG, or triacylglyceride) is an ester derived from glycerol and three fatty acids. Triglycerides are the main constituents of body fat in humans and other animals, as well as vegetable fat. They are also present in the blood to enable the bidirectional transference of adipose fat and blood glucose from the liver, and are a major component of human skin oils. (Wikipedia) De novo biosynthesis of triglycerides is also known as the phosphatidic acid pathway, and it is mainly associated with the liver and adipose tissue. All membrane-localized enzymes are coloured dark green in the image. First, dihydroxyacetone phosphate (or glycerone phosphate) from glycolysis is used by the cytosolic enzyme glycerol-3-phosphate dehydrogenase [NAD(+)] to synthesize sn-glycerol 3-phosphate. Second, the mitochondrial outer membrane enzyme glycerol-3-phosphate acyltransferase esterifies an acyl-group to the sn-1 position of sn-glycerol 3-phosphate to form 1-acyl-sn-glycerol 3-phosphate (lysophosphatidic acid or LPA). The next three steps are localized to the endoplasmic reticulum membrane. The enzyme 1-acyl-sn-glycerol-3-phosphate acyltransferase converts LPA into phosphatidic acid (1,2-diacyl-sn-glycerol 3-phosphate) by esterifying an acyl-group to the sn-2 position of the glycerol backbone. Next, magnesium-dependent phosphatidate phosphatase catalyzes the conversion of phosphatidic acid into diacylglycerol. Last, the enzyme diacylglycerol O-acyltransferase synthesizes triacylglycerol from diacylglycerol and a fatty acyl-CoA.

## Reactions
1. NADH + Dihydroxyacetone phosphate + Hydrogen Ion => NAD + Glycerol 3-phosphate; catalysed by Glycerol-3-phosphate dehydrogenase [NAD(+)], cytoplasmic (GPD1)
2. Eicosanoyl-CoA + Glycerol 3-phosphate => Coenzyme A + LPA(20:0/0:0); catalysed by Glycerol-3-phosphate acyltransferase 1, mitochondrial (GPAM)
3. Isotetracosanoyl-CoA + LPA(20:0/0:0) => Coenzyme A + PA(20:0/i-24:0); catalysed by 1-acyl-sn-glycerol-3-phosphate acyltransferase alpha (AGPAT1)
4. Water + PA(20:0/i-24:0) => DG(20:0/i-24:0/0:0) + Phosphate; catalysed by Phosphatidate phosphatase LPIN1 (LPIN1)
5. DG(20:0/i-24:0/0:0) + Isoheneicosanoyl-CoA => Coenzyme A + TG(20:0/i-24:0/i-21:0); catalysed by Diacylglycerol O-acyltransferase 1 (DGAT1)

## Linked pathways
Glycolysis via Dihydroxyacetone phosphate

## Proteins
Glycerol-3-phosphate acyltransferase 1, mitochondrial (GPAM, Q9HCL2); Glycerol-3-phosphate dehydrogenase [NAD(+)], cytoplasmic (GPD1, P21695); 1-acyl-sn-glycerol-3-phosphate acyltransferase alpha (AGPAT1, Q99943); Diacylglycerol O-acyltransferase 1 (DGAT1, O75907); Phosphatidate phosphatase LPIN1 (LPIN1, Q14693)

## Metabolites
Coenzyme A; DG(20:0/i-24:0/0:0); Dihydroxyacetone phosphate; Eicosanoyl-CoA; Glycerol 3-phosphate; Hydrogen Ion; Isoheneicosanoyl-CoA; Isotetracosanoyl-CoA; LPA(20:0/0:0); NAD; NADH; PA(20:0/i-24:0); Phosphate; TG(20:0/i-24:0/i-21:0); Water

## References
PMID 18238778, PMID 21873652, PMID 16214399, PMID 8944226, PMID 24549054, PMID 7772607, PMID 14702039, PMID 17974005